One subsystem of KBase model GCF_000208385.1, a genome-scale metabolic model of Parasphaerochaeta coccoides DSM 17374: 6 reactions and 6 genes.
The model file names no subsystems; reactions are grouped by the subsystem or pathway that their identifiers have in BiGG, VMH, KEGG or MetaCyc, so a group may be only a fragment of its pathway.

1. myo-Inositol:NAD+ 2-oxidoreductase, EC 1.1.1.18
   NAD + L-Inositol <-> NADH + H+ + 2-Inosose  (cytosol)
   Genes: SPICO_RS09235 and SPICO_RS00395
   KEGG R01183

2. ATP:D-glucose 6-phosphotransferase, EC 2.7.1.1, 2.7.1.2
   ATP + D-Glucose <-> ADP + H+ + D-glucose-6-phosphate  (cytosol)
   Genes: (SPICO_RS08275 and SPICO_RS00465) or SPICO_RS05440
   KEGG R00299

3. dTTP:alpha-D-glucose-1-phosphate thymidylyltransferase, EC 2.7.7.24
   Glucose-1-phosphate + TTP -> PPi + dTDPglucose  (cytosol)
   KEGG R02328

4. dTDPglucose 4,6-hydro-lyase, EC 4.2.1.46
   dTDPglucose -> H2O + dTDP-4-oxo-6-deoxy-D-glucose  (cytosol)
   Genes: SPICO_RS06415
   KEGG R06513

5. dTDP-4-dehydro-6-deoxy-D-glucose 3,5-epimerase, EC 5.1.3.13
   dTDP-4-oxo-6-deoxy-D-glucose -> dTDP-4-oxo-L-rhamnose  (cytosol)
   KEGG R06514

6. dTDP-6-deoxy-L-mannose:NADP+ 4-oxidoreductase, EC 1.1.1.133
   NADPH + H+ + dTDP-4-oxo-L-rhamnose -> NADP + dTDP-rhamnose  (cytosol)
   KEGG R02777

Subsystem: Streptomycin biosynthesis